One subsystem of Reduced_model_CF_ZeLa_P8_Bio148 (LewisLabUCSD/iCHO3K), a genome-scale metabolic model of an organism or community that the file does not name: 102 reactions.

Boundary reactions, extracellular space, leaves the system: 11-Dehydro-thromboxane B2; 7,8-dihydrobiopterin; dopamine-3-o-glucuronide; dopamine-4-o-glucuronide; 5-s-cysteinylglycine dopa; n-acetylneuraminate; keto-phenylpyruvate; 5beta-cholestane-3alpha,7alpha,26-triol; 1 methylnicotinamide c7h9n2o; 2 hydroxybutyrate c4h7o3; 2-hydroxyphenylacetate; 3,4-dihydroxyphenylethyleneglycol; 3',5'-cyclic gmp; 4-aminobutanal; trans 4 hydroxy l proline c5h9no3; 5-oxoproline; acetate; Acetone; n-acetyl-d-glucosamine; 1-alkyl 2-lysoglycerol 3-phosphocholine; beta-alanine; bilirubin beta-diglucuronide; (5z,9e,14z)-(8xi,11r,12s)-11,12-epoxy-8-hydroxyicosa-5,9,14-trienoate; camp c10h11n5o6p; alloxan; citrate; carbon monoxide; creatine cytosol; cervonic acid, c22:6 n-3; chondroitin sulfate e (galnac4,6dis-glca) proteoglycan; formate; (gal)4 (glc)1 (glcnac)2 (lfuc)1 (cer)1 (14); galactitol; d-glucuronate; l-glutamate(1-); glycine; (s)-glycerate; oxidized glutathione; guanine; apoa1; lactose-6p; galactosylglycerol; prostaglandin a2; prostaglandin e3; hypoxanthine; l-iduronate; (r)-lactate; (s)-lactate; l-cystine; d-mannose; nicotinamide; ammonium; 9-o-acetylated gd3; oxalate; 1-alkyl 2-acteylglycerol 3-phosphocholine; prostaglandin-b2; prostaglandin e1; 5-phospho-alpha-d-ribose 1-diphosphate; ubiquinol-10; (s)-3-sulfonatolactate(2-); thymine c5h6n2o2; thiosulfate; uracil; urate c5h4n4o3; urea ch4n2o; omega hydroxy dodecanoate (n-c12:0); omega hydroxy tetradecanoate (n-c14:0); choline c5h14no; cholate c; n(1)-acetylspermidine; 11-cis-eicosenoate; 5-s-glutathionyl-dopamine; 18r-hydroxy-5z,8z,11z,14z,16e-eicosapentaenoic acid; trans-delta-2-heptadecanoic acid.
Boundary reactions, extracellular space, enters the system: l-alanine; l-argininium(1+); l-asparagine; l-aspartate(1-); l-cysteine; d-glucose; l-glutamine; l-histidine; l-isoleucine; l-leucine; l-lysinium(1+); l-methionine; l-phenylalanine; l-proline; pyruvate; l-serine; l-threonine; l-tryptophan; l-tyrosine; l-valine.
Boundary reactions, extracellular space, both ways: (r)-3-hydroxybutanoate; ethanol; proton; h2o; bicarbonate; o2; phosphate; sulfate.

Subsystem: EXTRACELLULAR EXCHANGE